A KEGG organism pathway
Organism: Cryptococcus depauperatus (Eukaryotes > Fungi > Basidiomycetes > Tremellomycetes) (part 3 of 7)
The steps and any description are KEGG's general ones. This genome's genes are matched to them by orthology.

[Reaction sequence 46]
Step 7: 14-Demethyllanosterol <=> 4alpha-Methylzymosterol-4-carboxylate. 14-Demethyllanosterol + 6 Ferrocytochrome b5 + 3 Oxygen + 6 H+ <=> 4alpha-Methylzymosterol-4-carboxylate + 6 Ferricytochrome b5 + 4 H2O (R07509, EC 1.14.18.9). Catalysed by methylsterol monooxygenase: L203_100557 (91084773).
Step 8: 4alpha-Methylzymosterol-4-carboxylate <=> 3-Keto-4-methylzymosterol. 4alpha-Methylzymosterol-4-carboxylate + NADP+ <=> 3-Keto-4-methylzymosterol + NADPH + H+ + CO2 (R07494, EC 1.1.1.170). Catalysed by sterol-4alpha-carboxylate 3-dehydrogenase (decarboxylating): L203_104687 (91088897).
Step 9: 3-Keto-4-methylzymosterol <=> 4alpha-Methylzymosterol. 3-Keto-4-methylzymosterol + NADPH + H+ <=> 4alpha-Methylzymosterol + NADP+ (R07495, EC 1.1.1.270). Catalysed by 3-keto steroid reductase: L203_100181 (91084397).
Step 10: 4alpha-Methylzymosterol <=> 4alpha-Carboxy-5alpha-cholesta-8,24-dien-3beta-ol. 4alpha-Methylzymosterol + 6 Ferrocytochrome b5 + 3 Oxygen + 6 H+ <=> 4alpha-Carboxy-5alpha-cholesta-8,24-dien-3beta-ol + 6 Ferricytochrome b5 + 4 H2O (R12403, EC 1.14.18.9). Catalysed by methylsterol monooxygenase: L203_100557.
Step 11: 4alpha-Carboxy-5alpha-cholesta-8,24-dien-3beta-ol <=> Zymosterone. 4alpha-Carboxy-5alpha-cholesta-8,24-dien-3beta-ol + NADP+ <=> Zymosterone + NADPH + H+ + CO2 (R12404, EC 1.1.1.170). Catalysed by sterol-4alpha-carboxylate 3-dehydrogenase (decarboxylating): L203_104687.
Step 12: Zymosterone <=> Zymosterol. Zymosterone + NADPH + H+ <=> Zymosterol + NADP+ (R12405, EC 1.1.1.270). Catalysed by 3-keto steroid reductase: L203_100181.
Step 13: Zymosterol <=> Fecosterol. S-Adenosyl-L-methionine + Zymosterol <=> S-Adenosyl-L-homocysteine + Fecosterol (R04427, EC 2.1.1.41). Catalysed by sterol 24-C-methyltransferase: L203_101973 (91086185).
Step 14: Fecosterol <=> Episterol (R07497). Catalysed by C-8 sterol isomerase: L203_103258 (91087469), L203_104742 (91088952).
Step 15: Episterol <=> 5-Dehydroepisterol. Episterol + 2 Ferrocytochrome b5 + Oxygen + 2 H+ <=> 5-Dehydroepisterol + 2 Ferricytochrome b5 + 2 H2O (R07491, EC 1.14.19.20). Catalysed by Delta7-sterol 5-desaturase: L203_103750 (91087960).
Step 16: 5-Dehydroepisterol <=> Ergosta-5,7,22,24(28)-tetraen-3beta-ol. 5-Dehydroepisterol + NADPH + H+ + Oxygen <=> Ergosta-5,7,22,24(28)-tetraen-3beta-ol + NADP+ + 2 H2O (R07506, EC 1.14.19.41). Catalysed by sterol 22-desaturase: L203_106349 (91090557).
Step 17: Ergosta-5,7,22,24(28)-tetraen-3beta-ol <=> Ergosterol. Ergosterol + NADP+ <=> Ergosta-5,7,22,24(28)-tetraen-3beta-ol + NADPH + H+ (R05641, EC 1.3.1.71). Catalysed by Delta24(24(1))-sterol reductase: L203_105491 (91089700).
Step 18: Ergosterol <=> Vitamin D2. Ergosterol + hn <=> Vitamin D2 (R03677). Non-enzymatic.

[Reaction sequence 47 (genes listed for only part of it)]
Step 1: GTP <=> Formamidopyrimidine nucleoside triphosphate. GTP + H2O <=> Formamidopyrimidine nucleoside triphosphate (R00428, EC 3.5.4.16). Catalysed by GTP cyclohydrolase IA: L203_101820 (91086033).
Step 2: Formamidopyrimidine nucleoside triphosphate <=> 2,5-Diaminopyrimidine nucleoside triphosphate. Formamidopyrimidine nucleoside triphosphate + H2O <=> 2,5-Diaminopyrimidine nucleoside triphosphate + Formate (R05046, EC 3.5.4.16). Catalysed by GTP cyclohydrolase IA: L203_101820.
Step 3: 2,5-Diaminopyrimidine nucleoside triphosphate <=> 2,5-Diamino-6-(5'-triphosphoryl-3',4'-trihydroxy-2'-oxopentyl)-amino-4-oxopyrimidine (R05048, EC 3.5.4.16). Catalysed by GTP cyclohydrolase IA: L203_101820.
Step 4: 2,5-Diamino-6-(5'-triphosphoryl-3',4'-trihydroxy-2'-oxopentyl)-amino-4-oxopyrimidine <=> 7,8-Dihydroneopterin 3'-triphosphate. 7,8-Dihydroneopterin 3'-triphosphate + H2O <=> 2,5-Diamino-6-(5'-triphosphoryl-3',4'-trihydroxy-2'-oxopentyl)-amino-4-oxopyrimidine (R04639, EC 3.5.4.16). Catalysed by GTP cyclohydrolase IA: L203_101820.
Step 5: 7,8-Dihydroneopterin 3'-triphosphate <=> Dihydroneopterin phosphate. Reaction R04638. No gene is listed for this step.
Step 6: Dihydroneopterin phosphate <=> 7,8-Dihydroneopterin. Reaction R04621. No gene is listed for this step.
Step 7: 7,8-Dihydroneopterin <=> 6-(Hydroxymethyl)-7,8-dihydropterin. 7,8-Dihydroneopterin <=> Glycolaldehyde + 6-(Hydroxymethyl)-7,8-dihydropterin (R03504, EC 4.1.2.25). Catalysed by dihydroneopterin aldolase / 2-amino-4-hydroxy-6-hydroxymethyldihydropteridine diphosphokinase / dihydropteroate synthase: L203_101004 (91085218).
Step 8: 6-(Hydroxymethyl)-7,8-dihydropterin <=> 6-Hydroxymethyl-7,8-dihydropterin diphosphate. ATP + 6-(Hydroxymethyl)-7,8-dihydropterin <=> AMP + 6-Hydroxymethyl-7,8-dihydropterin diphosphate (R03503, EC 2.7.6.3). Catalysed by dihydroneopterin aldolase / 2-amino-4-hydroxy-6-hydroxymethyldihydropteridine diphosphokinase / dihydropteroate synthase: L203_101004.
Step 9: From the product of step 7: 6-(Hydroxymethyl)-7,8-dihydropterin <=> Dihydropteroate. 6-(Hydroxymethyl)-7,8-dihydropterin + 4-Aminobenzoate <=> Dihydropteroate + H2O (R03066, EC 2.5.1.15). Catalysed by dihydroneopterin aldolase / 2-amino-4-hydroxy-6-hydroxymethyldihydropteridine diphosphokinase / dihydropteroate synthase: L203_101004.
Step 10: From the product of step 8: 6-Hydroxymethyl-7,8-dihydropterin diphosphate <=> Dihydropteroate. 6-Hydroxymethyl-7,8-dihydropterin diphosphate + 4-Aminobenzoate <=> Diphosphate + Dihydropteroate (R03067, EC 2.5.1.15). Catalysed by dihydroneopterin aldolase / 2-amino-4-hydroxy-6-hydroxymethyldihydropteridine diphosphokinase / dihydropteroate synthase: L203_101004.
Step 11: Dihydropteroate <=> Dihydrofolate. ATP + Dihydropteroate + L-Glutamate <=> ADP + Orthophosphate + Dihydrofolate (R02237, EC 6.3.2.12, 6.3.2.17). Catalysed by folylpolyglutamate synthase: L203_105552 (91089761); dihydrofolate synthase: L203_105661 (91089870).
Step 12: Dihydrofolate <=> Tetrahydrofolate. Tetrahydrofolate + NAD+ <=> Dihydrofolate + NADH + H+ (R00936, EC 1.5.1.3). Catalysed by dihydrofolate reductase: L203_104543 (91088753). Alternatively: Tetrahydrofolate + NADP+ <=> Dihydrofolate + NADPH + H+ (R00939, EC 1.5.1.3). Catalysed by dihydrofolate reductase: L203_104543.

[Reaction sequence 48 (genes listed for only part of it)]
Step 1: Dolichyl phosphate <=> N-Acetyl-D-glucosaminyldiphosphodolichol. UDP-N-acetyl-alpha-D-glucosamine + Dolichyl phosphate <=> UMP + N-Acetyl-D-glucosaminyldiphosphodolichol (R05969, EC 2.7.8.15). Catalysed by UDP-N-acetylglucosamine--dolichyl-phosphate N-acetylglucosaminephosphotransferase: L203_104482 (91088692).
Step 2: N-Acetyl-D-glucosaminyldiphosphodolichol <=> N,N'-Chitobiosyldiphosphodolichol. UDP-N-acetyl-D-glucosamine + N-Acetyl-D-glucosaminyldiphosphodolichol <=> UDP + N,N'-Chitobiosyldiphosphodolichol (R05970, EC 2.4.1.141). Catalysed by beta-1,4-N-acetylglucosaminyltransferase: L203_101738 (91085951); beta-1,4-N-acetylglucosaminyltransferase: L203_100388 (91084604).
Step 3: N,N'-Chitobiosyldiphosphodolichol <=> (GlcNAc)2 (Man)1 (PP-Dol)1. GDP-D-mannose + N,N'-Chitobiosyldiphosphodolichol <=> GDP + G00003 (R05972, EC 2.4.1.142). Catalysed by beta-1,4-mannosyltransferase: L203_104949 (91089158).
Step 4: (GlcNAc)2 (Man)1 (PP-Dol)1 <=> (GlcNAc)2 (Man)2 (PP-Dol)1. GDP-D-mannose + G00003 <=> GDP + G00004 (R05973, EC 2.4.1.132). Catalysed by alpha-1,3/alpha-1,6-mannosyltransferase: L203_105981 (91090189).
Step 5: (GlcNAc)2 (Man)2 (PP-Dol)1 <=> (GlcNAc)2 (Man)3 (PP-Dol)1. GDP-D-mannose + G00004 <=> GDP + G00005 (R06238, EC 2.4.1.257). Catalysed by alpha-1,3/alpha-1,6-mannosyltransferase: L203_105981.
Step 6: (GlcNAc)2 (Man)3 (PP-Dol)1 <=> (GlcNAc)2 (Man)4 (PP-Dol)1. G00005 + GDP-D-mannose <=> G10526 + GDP (R06127, EC 2.4.1.131). Catalysed by alpha-1,2-mannosyltransferase: L203_104727 (91088937).
Step 7: (GlcNAc)2 (Man)4 (PP-Dol)1 <=> (GlcNAc)2 (Man)5 (PP-Dol)1. G10526 + GDP-D-mannose <=> G00006 + GDP (R06128, EC 2.4.1.131). Catalysed by alpha-1,2-mannosyltransferase: L203_104727.
Step 8: (GlcNAc)2 (Man)5 (PP-Dol)1 <=> (GlcNAc)2 (Man)6 (PP-Dol)1. Dolichyl phosphate D-mannose + G00006 <=> Dolichyl phosphate + G10595 (R06258, EC 2.4.1.258). Catalysed by alpha-1,3-mannosyltransferase: L203_103810 (91088020).
Step 9: (GlcNAc)2 (Man)6 (PP-Dol)1 <=> (GlcNAc)2 (Man)7 (PP-Dol)1. Dolichyl phosphate D-mannose + G10595 <=> Dolichyl phosphate + G10596 (R06259, EC 2.4.1.259). Catalysed by alpha-1,2-mannosyltransferase: L203_103011 (91087222).
Step 10: (GlcNAc)2 (Man)7 (PP-Dol)1 <=> (GlcNAc)2 (Man)8 (PP-Dol)1. Reaction R06260. No gene is listed for this step.
Step 11: (GlcNAc)2 (Man)8 (PP-Dol)1 <=> (GlcNAc)2 (Man)9 (PP-Dol)1. Dolichyl phosphate D-mannose + G10597 <=> Dolichyl phosphate + G00007 (R06261, EC 2.4.1.261). Catalysed by alpha-1,2-mannosyltransferase: L203_103011.
Step 12: From the substrate of step 1: Dolichyl phosphate <=> Dolichyl beta-D-glucosyl phosphate. Reaction R01005. No gene is listed for this step.
Step 13: Dolichyl beta-D-glucosyl phosphate + (GlcNAc)2 (Man)9 (PP-Dol)1 <=> (Glc)1 (GlcNAc)2 (Man)9 (PP-Dol)1. Reaction R06262. No gene is listed for this step.
Step 14: (Glc)1 (GlcNAc)2 (Man)9 (PP-Dol)1 <=> (Glc)2 (GlcNAc)2 (Man)9 (PP-Dol)1. Reaction R06263. No gene is listed for this step.
Step 15: (Glc)2 (GlcNAc)2 (Man)9 (PP-Dol)1 <=> (Glc)3 (GlcNAc)2 (Man)9 (PP-Dol)1. Reaction R06264. No gene is listed for this step.

[Reaction sequence 49 (genes listed for only part of it)]
Step 1: 5-Phospho-alpha-D-ribose 1-diphosphate <=> 1-(5-Phospho-D-ribosyl)-ATP. 1-(5-Phospho-D-ribosyl)-ATP + Diphosphate <=> ATP + 5-Phospho-alpha-D-ribose 1-diphosphate (R01071, EC 2.4.2.17). Catalysed by ATP phosphoribosyltransferase: L203_103913 (91088123).
Step 2: 1-(5-Phospho-D-ribosyl)-ATP <=> Phosphoribosyl-AMP. 1-(5-Phospho-D-ribosyl)-ATP + H2O <=> Phosphoribosyl-AMP + Diphosphate (R04035, EC 3.6.1.31). Catalysed by phosphoribosyl-ATP pyrophosphohydrolase / phosphoribosyl-AMP cyclohydrolase / histidinol dehydrogenase: L203_103853 (91088063).
Step 3: Phosphoribosyl-AMP <=> 5-(5-Phospho-D-ribosylaminoformimino)-1-(5-phosphoribosyl)-imidazole-4-carboxamide. Phosphoribosyl-AMP + H2O <=> 5-(5-Phospho-D-ribosylaminoformimino)-1-(5-phosphoribosyl)-imidazole-4-carboxamide (R04037, EC 3.5.4.19). Catalysed by phosphoribosyl-ATP pyrophosphohydrolase / phosphoribosyl-AMP cyclohydrolase / histidinol dehydrogenase: L203_103853.
Step 4: 5-(5-Phospho-D-ribosylaminoformimino)-1-(5-phosphoribosyl)-imidazole-4-carboxamide <=> N-(5'-Phospho-D-1'-ribulosylformimino)-5-amino-1-(5''-phospho-D-ribosyl)-4-imidazolecarboxamide (R04640, EC 5.3.1.16). Catalysed by phosphoribosylformimino-5-aminoimidazole carboxamide ribotide isomerase: L203_100347 (91084563).
Step 5: N-(5'-Phospho-D-1'-ribulosylformimino)-5-amino-1-(5''-phospho-D-ribosyl)-4-imidazolecarboxamide <=> D-erythro-1-(Imidazol-4-yl)glycerol 3-phosphate. Reaction R04558. No gene is listed for this step.
Step 6: D-erythro-1-(Imidazol-4-yl)glycerol 3-phosphate <=> 3-(Imidazol-4-yl)-2-oxopropyl phosphate. D-erythro-1-(Imidazol-4-yl)glycerol 3-phosphate <=> 3-(Imidazol-4-yl)-2-oxopropyl phosphate + H2O (R03457, EC 4.2.1.19). Catalysed by imidazoleglycerol-phosphate dehydratase: L203_105598 (91089807).
Step 7: 3-(Imidazol-4-yl)-2-oxopropyl phosphate <=> L-Histidinol phosphate. L-Histidinol phosphate + 2-Oxoglutarate <=> 3-(Imidazol-4-yl)-2-oxopropyl phosphate + L-Glutamate (R03243, EC 2.6.1.9). Catalysed by histidinol-phosphate aminotransferase: L203_101981 (91086193).
Step 8: L-Histidinol phosphate <=> L-Histidinol. L-Histidinol phosphate + H2O <=> L-Histidinol + Orthophosphate (R03013, EC 3.1.3.15). Catalysed by histidinol-phosphatase (PHP family): L203_105533 (91089742).
Step 9: L-Histidinol <=> L-Histidinal. L-Histidinol + NAD+ <=> L-Histidinal + NADH + H+ (R03012, EC 1.1.1.23). Catalysed by phosphoribosyl-ATP pyrophosphohydrolase / phosphoribosyl-AMP cyclohydrolase / histidinol dehydrogenase: L203_103853.
Step 10: L-Histidinal <=> L-Histidine. L-Histidinal + H2O + NAD+ <=> L-Histidine + NADH + H+ (R01163, EC 1.1.1.23). Catalysed by phosphoribosyl-ATP pyrophosphohydrolase / phosphoribosyl-AMP cyclohydrolase / histidinol dehydrogenase: L203_103853.

[Reaction sequence 50 (genes listed for only part of it)]
Step 1: 2-Oxoglutarate + Acetyl-CoA <=> (R)-2-Hydroxybutane-1,2,4-tricarboxylate. Reaction R00271 (L203_103893), as in step 1 of reaction sequence 24.
Step 2: (R)-2-Hydroxybutane-1,2,4-tricarboxylate <=> (Z)-But-1-ene-1,2,4-tricarboxylate. Reaction R03444 (L203_105866), as in step 2 of reaction sequence 24.
Step 3: (Z)-But-1-ene-1,2,4-tricarboxylate <=> Homoisocitrate. Reaction R04371 (L203_104485), as in step 3 of reaction sequence 24.
Step 4: Homoisocitrate <=> 2-Oxoadipate. Reaction R01934 (L203_100261), as in step 4 of reaction sequence 24.
Step 5: 2-Oxoadipate <=> L-2-Aminoadipate. Reaction R01939. No gene is listed for this step.
Step 6: L-2-Aminoadipate <=> L-2-Aminoadipate adenylate. L-2-Aminoadipate + ATP <=> L-2-Aminoadipate adenylate + Diphosphate (R03098, EC 1.2.1.95). Catalysed by L-2-aminoadipate reductase: L203_101277 (91085490).
Step 7: L-2-Aminoadipate adenylate <=> alpha-Aminoadipoyl-S-acyl enzyme. L-2-Aminoadipate adenylate + Holo-Lys2 <=> alpha-Aminoadipoyl-S-acyl enzyme + AMP (R04863, EC 1.2.1.95). Catalysed by L-2-aminoadipate reductase: L203_101277.
Step 8: alpha-Aminoadipoyl-S-acyl enzyme <=> L-2-Aminoadipate 6-semialdehyde. alpha-Aminoadipoyl-S-acyl enzyme + NADPH + H+ <=> L-2-Aminoadipate 6-semialdehyde + Holo-Lys2 + NADP+ (R04390, EC 1.2.1.95). Catalysed by L-2-aminoadipate reductase: L203_101277.
Step 9: L-2-Aminoadipate 6-semialdehyde <=> N6-(L-1,3-Dicarboxypropyl)-L-lysine. N6-(L-1,3-Dicarboxypropyl)-L-lysine + NADP+ + H2O <=> L-Glutamate + L-2-Aminoadipate 6-semialdehyde + NADPH + H+ (R02315, EC 1.5.1.10). Catalysed by spermidine synthase / saccharopine dehydrogenase (NADP+, L-glutamate-forming): L203_101333 (91085546).
Step 10: N6-(L-1,3-Dicarboxypropyl)-L-lysine <=> L-Lysine. N6-(L-1,3-Dicarboxypropyl)-L-lysine + NAD+ + H2O <=> L-Lysine + 2-Oxoglutarate + NADH + H+ (R00715, EC 1.5.1.7). Catalysed by saccharopine dehydrogenase (NAD+, L-lysine forming): L203_103982 (91088192).

[Reaction sequence 51 (genes listed for only part of it)]
Step 1: 5-Phospho-alpha-D-ribose 1-diphosphate + L-Glutamine <=> 5-Phosphoribosylamine. 5-Phosphoribosylamine + Diphosphate + L-Glutamate <=> L-Glutamine + 5-Phospho-alpha-D-ribose 1-diphosphate + H2O (R01072, EC 2.4.2.14). Catalysed by amidophosphoribosyltransferase: L203_105539 (91089748).
Step 2: 5-Phosphoribosylamine <=> 5'-Phosphoribosylglycinamide. ATP + 5-Phosphoribosylamine + Glycine <=> ADP + Orthophosphate + 5'-Phosphoribosylglycinamide (R04144, EC 6.3.4.13). Catalysed by phosphoribosylamine--glycine ligase / phosphoribosylformylglycinamidine cyclo-ligase: L203_106056 (91090264).
Step 3: 5'-Phosphoribosylglycinamide <=> 5'-Phosphoribosyl-N-formylglycinamide. 10-Formyltetrahydrofolate + 5'-Phosphoribosylglycinamide <=> Tetrahydrofolate + 5'-Phosphoribosyl-N-formylglycinamide (R04325, EC 2.1.2.2). Catalysed by phosphoribosylglycinamide formyltransferase: L203_101016 (91085230).
Step 4: 5'-Phosphoribosyl-N-formylglycinamide <=> 2-(Formamido)-N1-(5'-phosphoribosyl)acetamidine. ATP + 5'-Phosphoribosyl-N-formylglycinamide + L-Glutamine + H2O <=> ADP + Orthophosphate + 2-(Formamido)-N1-(5'-phosphoribosyl)acetamidine + L-Glutamate (R04463, EC 6.3.5.3). Catalysed by phosphoribosylformylglycinamidine synthase: L203_100047 (91084263).
Step 5: 2-(Formamido)-N1-(5'-phosphoribosyl)acetamidine <=> Aminoimidazole ribotide. ATP + 2-(Formamido)-N1-(5'-phosphoribosyl)acetamidine <=> ADP + Orthophosphate + Aminoimidazole ribotide (R04208, EC 6.3.3.1). Catalysed by phosphoribosylamine--glycine ligase / phosphoribosylformylglycinamidine cyclo-ligase: L203_106056.
Step 6: Aminoimidazole ribotide <=> 5-Carboxyamino-1-(5-phospho-D-ribosyl)imidazole. Reaction R07404. No gene is listed for this step.
Step 7: 5-Carboxyamino-1-(5-phospho-D-ribosyl)imidazole <=> 1-(5-Phospho-D-ribosyl)-5-amino-4-imidazolecarboxylate. Reaction R07405. No gene is listed for this step.
- Alternative to steps 6-7: Aminoimidazole ribotide <=> 1-(5-Phospho-D-ribosyl)-5-amino-4-imidazolecarboxylate. 1-(5-Phospho-D-ribosyl)-5-amino-4-imidazolecarboxylate <=> Aminoimidazole ribotide + CO2 (R04209, EC 4.1.1.21). Catalysed by phosphoribosylaminoimidazole carboxylase: L203_102036 (91086248).
Step 8: 1-(5-Phospho-D-ribosyl)-5-amino-4-imidazolecarboxylate <=> 1-(5'-Phosphoribosyl)-5-amino-4-(N-succinocarboxamide)-imidazole. Reaction R04591. No gene is listed for this step.
Step 9: 1-(5'-Phosphoribosyl)-5-amino-4-(N-succinocarboxamide)-imidazole <=> 1-(5'-Phosphoribosyl)-5-amino-4-imidazolecarboxamide. 1-(5'-Phosphoribosyl)-5-amino-4-(N-succinocarboxamide)-imidazole <=> Fumarate + 1-(5'-Phosphoribosyl)-5-amino-4-imidazolecarboxamide (R04559, EC 4.3.2.2). Catalysed by adenylosuccinate lyase: L203_105182.
Step 10: 1-(5'-Phosphoribosyl)-5-amino-4-imidazolecarboxamide <=> 1-(5'-Phosphoribosyl)-5-formamido-4-imidazolecarboxamide. 10-Formyltetrahydrofolate + 1-(5'-Phosphoribosyl)-5-amino-4-imidazolecarboxamide <=> Tetrahydrofolate + 1-(5'-Phosphoribosyl)-5-formamido-4-imidazolecarboxamide (R04560, EC 2.1.2.3). Catalysed by phosphoribosylaminoimidazolecarboxamide formyltransferase / IMP cyclohydrolase: L203_104772 (91088982).
Step 11: 1-(5'-Phosphoribosyl)-5-formamido-4-imidazolecarboxamide <=> IMP. IMP + H2O <=> 1-(5'-Phosphoribosyl)-5-formamido-4-imidazolecarboxamide (R01127, EC 3.5.4.10). Catalysed by phosphoribosylaminoimidazolecarboxamide formyltransferase / IMP cyclohydrolase: L203_104772.

[Reaction sequence 52 (genes listed for only part of it)]
Step 1: L-Lysine <=> N6-(L-1,3-Dicarboxypropyl)-L-lysine. N6-(L-1,3-Dicarboxypropyl)-L-lysine + NADP+ + H2O <=> L-Lysine + 2-Oxoglutarate + NADPH + H+ (R00716, EC 1.5.1.8). Catalysed by alpha-aminoadipic semialdehyde synthase: L203_103496 (91087707).
Step 2: N6-(L-1,3-Dicarboxypropyl)-L-lysine <=> L-2-Aminoadipate 6-semialdehyde. N6-(L-1,3-Dicarboxypropyl)-L-lysine + NAD+ + H2O <=> L-Glutamate + L-2-Aminoadipate 6-semialdehyde + NADH + H+ (R02313, EC 1.5.1.9). Catalysed by alpha-aminoadipic semialdehyde synthase: L203_103496.
Step 3: L-2-Aminoadipate 6-semialdehyde <=> L-2-Aminoadipate. L-2-Aminoadipate 6-semialdehyde + NAD+ + H2O <=> L-2-Aminoadipate + NADH + H+ (R03102, EC 1.2.1.31). Catalysed by aldehyde dehydrogenase family 7 member A1: L203_104802 (91089011). Alternatively: L-2-Aminoadipate 6-semialdehyde + NADP+ + H2O <=> L-2-Aminoadipate + NADPH + H+ (R03103, EC 1.2.1.31). Catalysed by aldehyde dehydrogenase family 7 member A1: L203_104802.
Step 4: L-2-Aminoadipate <=> 2-Oxoadipate. Reaction R01939. No gene is listed for this step.
Step 5: 2-Oxoadipate + Enzyme N6-(lipoyl)lysine => [Dihydrolipoyllysine-residue succinyltransferase] S-glutaryldihydrolipoyllysine. Reaction R01940 or R13166 then R13167. No gene is listed for this step.
Step 6: [Dihydrolipoyllysine-residue succinyltransferase] S-glutaryldihydrolipoyllysine => Glutaryl-CoA. Glutaryl-CoA + Enzyme N6-(dihydrolipoyl)lysine <=> CoA + [Dihydrolipoyllysine-residue succinyltransferase] S-glutaryldihydrolipoyllysine (R02571, EC 2.3.1.61). Catalysed by 2-oxoglutarate dehydrogenase E2 component (dihydrolipoamide succinyltransferase): L203_104245.
- Alternative to steps 5-6: 2-Oxoadipate <=> Glutaryl-CoA. 2-Oxoadipate + CoA + NAD+ <=> Glutaryl-CoA + CO2 + NADH + H+ (R01933, EC 1.2.1.-). Catalysed by dihydrolipoyl dehydrogenase: L203_103905; 2-oxoglutarate dehydrogenase E2 component (dihydrolipoamide succinyltransferase): L203_104245.
Step 7: New starting compound: Enzyme N6-(dihydrolipoyl)lysine <=> Enzyme N6-(lipoyl)lysine. Reaction R07618 (L203_103905), as in step 6 of reaction sequence 3.
Step 8: From the product of step 6: Glutaryl-CoA <=> Crotonoyl-CoA. Glutaryl-CoA + Electron-transferring flavoprotein <=> Crotonoyl-CoA + Reduced electron-transferring flavoprotein + CO2 (R02488, EC 1.3.8.6). Catalysed by glutaryl-CoA dehydrogenase: L203_101539 (91085752).
Step 9: Crotonoyl-CoA <=> (S)-3-Hydroxybutanoyl-CoA. Reaction R03026 (L203_102919), as in step 26 of reaction sequence 2.
Step 10: (S)-3-Hydroxybutanoyl-CoA <=> Acetoacetyl-CoA. Reaction R01975 (L203_106073), as in step 27 of reaction sequence 2.

[Reaction sequence 53]
Step 1: L-Leucine <=> 4-Methyl-2-oxopentanoate. L-Leucine + 2-Oxoglutarate <=> 4-Methyl-2-oxopentanoate + L-Glutamate (R01090, EC 2.6.1.42). Catalysed by branched-chain amino acid aminotransferase: L203_106045.
Step 2: 4-Methyl-2-oxopentanoate + Enzyme N6-(lipoyl)lysine => [Dihydrolipoyllysine-residue (2-methylpropanoyl)transferase] S-(3-methylbutanoyl)dihydrolipoyllysine. 4-Methyl-2-oxopentanoate + Thiamin diphosphate <=> 3-Methyl-1-hydroxybutyl-ThPP + CO2 (R07601, EC 1.2.4.4). Catalysed by 2-oxoisovalerate dehydrogenase E1 component subunit beta: L203_103644 (91087854). Then: 3-Methyl-1-hydroxybutyl-ThPP + Enzyme N6-(lipoyl)lysine <=> [Dihydrolipoyllysine-residue (2-methylpropanoyl)transferase] S-(3-methylbutanoyl)dihydrolipoyllysine + Thiamin diphosphate (R07602, EC 1.2.4.4). Catalysed by 2-oxoisovalerate dehydrogenase E1 component subunit beta: L203_103644.
Step 3: [Dihydrolipoyllysine-residue (2-methylpropanoyl)transferase] S-(3-methylbutanoyl)dihydrolipoyllysine <=> 3-Methylbutanoyl-CoA + Enzyme N6-(dihydrolipoyl)lysine. 3-Methylbutanoyl-CoA + Enzyme N6-(dihydrolipoyl)lysine <=> CoA + [Dihydrolipoyllysine-residue (2-methylpropanoyl)transferase] S-(3-methylbutanoyl)dihydrolipoyllysine (R04097, EC 2.3.1.168). Catalysed by 2-oxoisovalerate dehydrogenase E2 component (dihydrolipoyl transacylase): L203_103731 (91087941).
Step 4: Enzyme N6-(dihydrolipoyl)lysine <=> Enzyme N6-(lipoyl)lysine. Reaction R07618 (L203_103905), as in step 6 of reaction sequence 3.
Step 5: From the product of step 3: 3-Methylbutanoyl-CoA <=> 3-Methylcrotonyl-CoA. 3-Methylbutanoyl-CoA + FAD <=> 3-Methylcrotonyl-CoA + FADH2 (R04095, EC 1.3.8.4, 1.3.8.7). Catalysed by acyl-CoA dehydrogenase: L203_104616; isovaleryl-CoA dehydrogenase: L203_103705 (91087915).
Step 6: 3-Methylcrotonyl-CoA <=> 3-Methylglutaconyl-CoA. ATP + 3-Methylcrotonyl-CoA + HCO3- <=> ADP + Orthophosphate + 3-Methylglutaconyl-CoA (R04138, EC 6.4.1.4). Catalysed by 3-methylcrotonyl-CoA carboxylase alpha subunit: L203_105053 (91089262); 3-methylcrotonyl-CoA carboxylase beta subunit: L203_100972 (91085186).
Step 7: 3-Methylglutaconyl-CoA <=> (S)-3-Hydroxy-3-methylglutaryl-CoA. (S)-3-Hydroxy-3-methylglutaryl-CoA <=> 3-Methylglutaconyl-CoA + H2O (R02085, EC 4.2.1.18). Catalysed by methylglutaconyl-CoA hydratase: L203_103603 (91087814).
Step 8: (S)-3-Hydroxy-3-methylglutaryl-CoA <=> Acetoacetate. (S)-3-Hydroxy-3-methylglutaryl-CoA <=> Acetyl-CoA + Acetoacetate (R01360, EC 4.1.3.4). Catalysed by hydroxymethylglutaryl-CoA lyase: L203_100639 (91084854).

[Reaction sequence 54 (genes listed for only part of it)]
Step 1: L-Aspartate <=> 4-Phospho-L-aspartate. Reaction R00480 (L203_106110), as in step 1 of reaction sequence 14.
Step 2: 4-Phospho-L-aspartate <=> L-Aspartate 4-semialdehyde. Reaction R02291 (L203_103507), as in step 2 of reaction sequence 14.
Step 3: L-Aspartate 4-semialdehyde <=> L-Homoserine. Reaction R01773 (L203_104538), as in step 3 of reaction sequence 14. Alternatively: Reaction R01775 (L203_104538), as in step 3 of reaction sequence 14.
Step 4: L-Homoserine <=> O-Succinyl-L-homoserine. Succinyl-CoA + L-Homoserine <=> CoA + O-Succinyl-L-homoserine (R01777, EC 2.3.1.46). Catalysed by homoserine O-acetyltransferase/O-succinyltransferase: L203_103788 (91087998).
Step 5: O-Succinyl-L-homoserine <=> L-Cystathionine. O-Succinyl-L-homoserine + L-Cysteine <=> L-Cystathionine + Succinate (R03260, EC 2.5.1.48). Catalysed by cystathionine gamma-synthase: L203_100927 (91085141).
Step 6: From the product of step 3: L-Homoserine <=> O-Phospho-L-homoserine. Reaction R01771 (L203_100092), as in step 4 of reaction sequence 14.
Step 7: O-Phospho-L-homoserine <=> L-Cystathionine. Reaction R13363. No gene is listed for this step.
Step 8: L-Cystathionine <=> L-Homocysteine. Reaction R01286. No gene is listed for this step.
Step 9: L-Homocysteine <=> L-Methionine. 5-Methyltetrahydropteroyltri-L-glutamate + L-Homocysteine <=> Tetrahydropteroyltri-L-glutamate + L-Methionine (R04405, EC 2.1.1.14). Catalysed by 5-methyltetrahydropteroyltriglutamate--homocysteine methyltransferase: L203_102527 (91086739).

[Reaction sequence 55 (genes listed for only part of it)]
Step 1: L-Methionine <=> S-Adenosyl-L-methionine. Orthophosphate + Diphosphate + S-Adenosyl-L-methionine <=> ATP + L-Methionine + H2O (R00177, EC 2.5.1.6). Catalysed by S-adenosylmethionine synthetase: L203_100413 (91084629), L203_103675 (91087885).
Step 2: S-Adenosyl-L-methionine <=> S-Adenosylmethioninamine. S-Adenosyl-L-methionine + H+ <=> S-Adenosylmethioninamine + CO2 (R00178, EC 4.1.1.50). Catalysed by S-adenosylmethionine decarboxylase: L203_103354 (91087565).
Step 3: S-Adenosylmethioninamine <=> 5'-Methylthioadenosine. S-Adenosylmethioninamine + Putrescine <=> 5'-Methylthioadenosine + Spermidine (R01920, EC 2.5.1.16). Catalysed by spermidine synthase / saccharopine dehydrogenase (NADP+, L-glutamate-forming): L203_101333.
Step 4: 5'-Methylthioadenosine <=> 5-Methylthio-D-ribose. Reaction R01401. No gene is listed for this step.
Step 5: 5-Methylthio-D-ribose <=> S-Methyl-5-thio-D-ribose 1-phosphate. Reaction R04143. No gene is listed for this step.
- Alternative to steps 4-5: 5'-Methylthioadenosine <=> S-Methyl-5-thio-D-ribose 1-phosphate. 5'-Methylthioadenosine + Orthophosphate <=> Adenine + S-Methyl-5-thio-D-ribose 1-phosphate (R01402, EC 2.4.2.28). Catalysed by 5'-methylthioadenosine phosphorylase: L203_103458 (91087669).
Step 6: S-Methyl-5-thio-D-ribose 1-phosphate <=> S-Methyl-5-thio-D-ribulose 1-phosphate (R04420, EC 5.3.1.23). Catalysed by methylthioribose-1-phosphate isomerase: L203_100075 (91084291).
Step 7: S-Methyl-5-thio-D-ribulose 1-phosphate <=> 2,3-Diketo-5-methylthiopentyl-1-phosphate. S-Methyl-5-thio-D-ribulose 1-phosphate <=> 2,3-Diketo-5-methylthiopentyl-1-phosphate + H2O (R07392, EC 4.2.1.109). Catalysed by methylthioribulose-1-phosphate dehydratase: L203_105727 (91089936).
Step 8: 2,3-Diketo-5-methylthiopentyl-1-phosphate <=> 2-Hydroxy-3-keto-5-methylthiopentenyl-1-phosphate. Reaction R07393. No gene is listed for this step.
Step 9: 2-Hydroxy-3-keto-5-methylthiopentenyl-1-phosphate <=> 1,2-Dihydroxy-5-(methylthio)pent-1-en-3-one. Reaction R07394. No gene is listed for this step.
Step 10: 1,2-Dihydroxy-5-(methylthio)pent-1-en-3-one <=> 4-Methylthio-2-oxobutanoic acid. 1,2-Dihydroxy-5-(methylthio)pent-1-en-3-one + Oxygen <=> 4-Methylthio-2-oxobutanoic acid + Formate (R07364, EC 1.13.11.54). Catalysed by 1,2-dihydroxy-3-keto-5-methylthiopentene dioxygenase: L203_101199 (91085413).
Step 11: 4-Methylthio-2-oxobutanoic acid => L-Methionine. Reaction R07396 or R12507. No gene is listed for this step.

[Reaction sequence 56 (genes listed for only part of it)]
Step 1: GTP <=> 2,5-Diamino-6-(5-phospho-D-ribosylamino)pyrimidin-4(3H)-one. GTP + 4 H2O <=> Formate + 2,5-Diamino-6-(5-phospho-D-ribosylamino)pyrimidin-4(3H)-one + 2 Orthophosphate (R00425, EC 3.5.4.25). Catalysed by GTP cyclohydrolase II: L203_105709 (91089918).
Step 2: 2,5-Diamino-6-(5-phospho-D-ribosylamino)pyrimidin-4(3H)-one => 2,5-Diamino-6-(5-phospho-D-ribitylamino)pyrimidin-4(3H)-one. 2,5-Diamino-6-(5-phospho-D-ribosylamino)pyrimidin-4(3H)-one + NADH + H+ <=> 2,5-Diamino-6-(5-phospho-D-ribitylamino)pyrimidin-4(3H)-one + NAD+ (R09375, EC 1.1.1.302). Catalysed by 2,5-diamino-6-(ribosylamino)-4(3H)-pyrimidinone 5'-phosphate reductase: L203_104955 (91089164). Alternatively: 2,5-Diamino-6-(5-phospho-D-ribosylamino)pyrimidin-4(3H)-one + NADPH + H+ <=> 2,5-Diamino-6-(5-phospho-D-ribitylamino)pyrimidin-4(3H)-one + NADP+ (R09376, EC 1.1.1.302). Catalysed by 2,5-diamino-6-(ribosylamino)-4(3H)-pyrimidinone 5'-phosphate reductase: L203_104955.
Step 3: 2,5-Diamino-6-(5-phospho-D-ribitylamino)pyrimidin-4(3H)-one <=> 5-Amino-6-(5'-phospho-D-ribitylamino)uracil. Reaction R09377. No gene is listed for this step.
Step 4: 5-Amino-6-(5'-phospho-D-ribitylamino)uracil <=> 5-Amino-6-(1-D-ribitylamino)uracil. Reaction R07280. No gene is listed for this step.
Step 5: New starting compound: D-Ribulose 5-phosphate <=> L-3,4-Dihydroxybutan-2-one 4-phosphate. D-Ribulose 5-phosphate <=> L-3,4-Dihydroxybutan-2-one 4-phosphate + Formate (R07281, EC 4.1.99.12). Catalysed by 3,4-dihydroxy 2-butanone 4-phosphate synthase: L203_102224 (91086436).
Step 6: 5-Amino-6-(1-D-ribitylamino)uracil + L-3,4-Dihydroxybutan-2-one 4-phosphate <=> 6,7-Dimethyl-8-(D-ribityl)lumazine. 5-Amino-6-(1-D-ribitylamino)uracil + L-3,4-Dihydroxybutan-2-one 4-phosphate <=> 6,7-Dimethyl-8-(D-ribityl)lumazine + 2 H2O + Orthophosphate (R04457, EC 2.5.1.78). Catalysed by 6,7-dimethyl-8-ribityllumazine synthase: L203_103070 (91087281).
Step 7: 6,7-Dimethyl-8-(D-ribityl)lumazine <=> Riboflavin. 2 6,7-Dimethyl-8-(D-ribityl)lumazine <=> Riboflavin + 5-Amino-6-(1-D-ribitylamino)uracil (R00066, EC 2.5.1.9). Catalysed by riboflavin synthase: L203_100709 (91084923).
Step 8: Riboflavin <=> FMN. ATP + Riboflavin <=> ADP + FMN (R00549, EC 2.7.1.26). Catalysed by riboflavin kinase: L203_100723 (91084937).
Step 9: FMN <=> FAD. ATP + FMN <=> Diphosphate + FAD (R00161, EC 2.7.7.2). Catalysed by FAD synthetase: L203_101142 (91085356).

[Reaction sequence 57 (genes listed for only part of it)]
Step 1: L-Tryptophan <=> L-Formylkynurenine. L-Tryptophan + Oxygen <=> L-Formylkynurenine (R00678, EC 1.13.11.52). Catalysed by indoleamine 2,3-dioxygenase: L203_105557 (91089766).
Step 2: L-Formylkynurenine <=> L-Kynurenine. Reaction R01959. No gene is listed for this step.
Step 3: L-Kynurenine <=> 3-Hydroxy-L-kynurenine. L-Kynurenine + Oxygen + NADPH + H+ <=> 3-Hydroxy-L-kynurenine + NADP+ + H2O (R01960, EC 1.14.13.9). Catalysed by kynurenine 3-monooxygenase: L203_101014 (91085228).
Step 4: 3-Hydroxy-L-kynurenine <=> 3-Hydroxyanthranilate. 3-Hydroxy-L-kynurenine + H2O <=> 3-Hydroxyanthranilate + L-Alanine (R02668, EC 3.7.1.3). Catalysed by kynureninase: L203_100997 (91085211).
Step 5: 3-Hydroxyanthranilate <=> 2-Amino-3-carboxymuconate semialdehyde. 3-Hydroxyanthranilate + Oxygen <=> 2-Amino-3-carboxymuconate semialdehyde (R02665, EC 1.13.11.6). Catalysed by 3-hydroxyanthranilate 3,4-dioxygenase: L203_101711 (91085924).
Step 6: 2-Amino-3-carboxymuconate semialdehyde <=> Quinolinate. Quinolinate + H2O <=> 2-Amino-3-carboxymuconate semialdehyde (R04293). Non-enzymatic.
Step 7: Quinolinate <=> Nicotinate D-ribonucleotide. Nicotinate D-ribonucleotide + Diphosphate + CO2 <=> Quinolinate + 5-Phospho-alpha-D-ribose 1-diphosphate (R03348, EC 2.4.2.19). Catalysed by nicotinate-nucleotide pyrophosphorylase (carboxylating): L203_100998 (91085212).
Step 8: Nicotinate D-ribonucleotide <=> Deamino-NAD+. ATP + Nicotinate D-ribonucleotide <=> Diphosphate + Deamino-NAD+ (R03005, EC 2.7.7.1, 2.7.7.18). Catalysed by nicotinamide mononucleotide adenylyltransferase: L203_103218 (91087429); nicotinamide-nucleotide adenylyltransferase: L203_102171 (91086383).
Step 9: Deamino-NAD+ <=> NAD+. ATP + Deamino-NAD+ + L-Glutamine + H2O <=> AMP + Diphosphate + NAD+ + L-Glutamate (R00257, EC 6.3.5.1). Catalysed by NAD+ synthase (glutamine-hydrolysing): L203_102545 (91086757).

[Reaction sequence 58 (genes listed for only part of it)]
Step 1: Acetyl-CoA <=> Acetoacetyl-CoA. Reaction R00238 (L203_100802, L203_102766, L203_103737), as in step 28 of reaction sequence 2.
Step 2: Acetoacetyl-CoA + Acetyl-CoA <=> (S)-3-Hydroxy-3-methylglutaryl-CoA. (S)-3-Hydroxy-3-methylglutaryl-CoA + CoA <=> Acetyl-CoA + H2O + Acetoacetyl-CoA (R01978, EC 2.3.3.10). Catalysed by hydroxymethylglutaryl-CoA synthase: L203_101505 (91085718).
Step 3: (S)-3-Hydroxy-3-methylglutaryl-CoA <=> (R)-Mevalonate. (R)-Mevalonate + CoA + 2 NADP+ <=> (S)-3-Hydroxy-3-methylglutaryl-CoA + 2 NADPH + 2 H+ (R02082, EC 1.1.1.34). Catalysed by hydroxymethylglutaryl-CoA reductase (NADPH): L203_104136 (91088346).
Step 4: (R)-Mevalonate <=> (R)-5-Phosphomevalonate. Reaction R02245. No gene is listed for this step.
Step 5: (R)-5-Phosphomevalonate <=> (R)-5-Diphosphomevalonate. ATP + (R)-5-Phosphomevalonate <=> ADP + (R)-5-Diphosphomevalonate (R03245, EC 2.7.4.2). Catalysed by phosphomevalonate kinase: L203_101213 (91085427).
Step 6: (R)-5-Diphosphomevalonate <=> Isopentenyl diphosphate. ATP + (R)-5-Diphosphomevalonate <=> ADP + Orthophosphate + Isopentenyl diphosphate + CO2 (R01121, EC 4.1.1.33). Catalysed by diphosphomevalonate decarboxylase: L203_103798 (91088008).
Step 7: Isopentenyl diphosphate <=> Dimethylallyl diphosphate (R01123, EC 5.3.3.2). Catalysed by isopentenyl-diphosphate Delta-isomerase: L203_103517 (91087728).

[Reaction sequence 59 (genes listed for only part of it)]
Step 1: L-Glutamyl-tRNA(Glu) <=> (S)-4-Amino-5-oxopentanoate. Reaction R04109. No gene is listed for this step.
Step 2: (S)-4-Amino-5-oxopentanoate <=> 5-Aminolevulinate. Reaction R02272. No gene is listed for this step.
Step 3: 5-Aminolevulinate <=> Porphobilinogen. Reaction R00036 (L203_103622), as in step 2 of reaction sequence 9.

This pathway is Metabolic pathways - Cryptococcus depauperatus.
KEGG pathway cdep01100
